# Metabolic pathways - Limnobacter thiooxidans (part 3 of 6)
KEGG pathway lto01100
Organism: Limnobacter thiooxidans (Prokaryotes > Bacteria > Betaproteobacteria > Limnobacter)
Derived from the reference map by orthology, which does not show that the pathway is active here.

Coenzyme A biosynthesis, pantothenate => CoA (module M00120, complete in this genome):
(4) Pantetheine 4'-phosphate <=> Dephospho-CoA. ATP + Pantetheine 4'-phosphate <=> Diphosphate + Dephospho-CoA (R03035, EC 2.7.7.3). Catalysed by pantetheine-phosphate adenylyltransferase: coaD (RGQ30_03090).
(5) Dephospho-CoA <=> CoA. ATP + Dephospho-CoA <=> ADP + CoA (R00130, EC 2.7.1.24). Catalysed by dephospho-CoA kinase: coaE (RGQ30_04920).

Biotin biosynthesis, pimeloyl-ACP/CoA => biotin (module M00123, complete in this genome):
(1) Pimeloyl-[acyl-carrier protein] <=> 8-Amino-7-oxononanoate. Pimeloyl-[acyl-carrier protein] + L-Alanine <=> 8-Amino-7-oxononanoate + Acyl-carrier protein + CO2 (R10124, EC 2.3.1.47). Catalysed by 8-amino-7-oxononanoate synthase: bioF (RGQ30_26440).
(2) New starting compound: Pimeloyl-CoA <=> 8-Amino-7-oxononanoate. Pimeloyl-CoA + L-Alanine <=> 8-Amino-7-oxononanoate + CoA + CO2 (R03210, EC 2.3.1.47). Catalysed by 8-amino-7-oxononanoate synthase: bioF.
(3) 8-Amino-7-oxononanoate <=> 7,8-Diaminononanoate. S-Adenosyl-L-methionine + 8-Amino-7-oxononanoate <=> S-Adenosyl-4-methylthio-2-oxobutanoate + 7,8-Diaminononanoate (R03231, EC 2.6.1.62). Catalysed by adenosylmethionine---8-amino-7-oxononanoate aminotransferase: bioA (RGQ30_26480).
(4) 7,8-Diaminononanoate <=> Dethiobiotin. ATP + 7,8-Diaminononanoate + CO2 <=> ADP + Orthophosphate + Dethiobiotin (R03182, EC 6.3.3.3). Catalysed by dethiobiotin synthetase: RGQ30_26470.
(5) Dethiobiotin <=> Biotin. Dethiobiotin + Sulfur donor + 2 S-Adenosyl-L-methionine + 2 e- + 2 H+ <=> Biotin + 2 L-Methionine + 2 5'-Deoxyadenosine (R01078, EC 2.8.1.6). Catalysed by biotin synthase: bioB (RGQ30_26490).

Molybdenum cofactor biosynthesis, GTP => molybdenum cofactor (module M00880, complete in this genome):
(1) GTP <=> (8S)-3',8-Cyclo-7,8-dihydroguanosine 5'-triphosphate. GTP + S-Adenosyl-L-methionine + Reduced acceptor <=> (8S)-3',8-Cyclo-7,8-dihydroguanosine 5'-triphosphate + 5'-Deoxyadenosine + L-Methionine + Acceptor (R09394, EC 4.1.99.22). Catalysed by GTP 3',8-cyclase: moaA (RGQ30_15050).
(2) (8S)-3',8-Cyclo-7,8-dihydroguanosine 5'-triphosphate <=> Precursor Z. (8S)-3',8-Cyclo-7,8-dihydroguanosine 5'-triphosphate + H2O <=> Precursor Z + Diphosphate (R11372, EC 4.6.1.17). Catalysed by cyclic pyranopterin monophosphate synthase: moaC (RGQ30_07760).
(3) Precursor Z <=> Molybdopterin. Precursor Z + 2 Thiocarboxy-[sulfur-carrier protein] <=> Molybdopterin + 2 Sulfur-carrier protein (R09395, EC 2.8.1.12). Catalysed by molybdopterin synthase catalytic subunit: moaE (RGQ30_13340).
(4) Molybdopterin <=> Adenylated molybdopterin. ATP + Molybdopterin <=> Diphosphate + Adenylated molybdopterin (R09726, EC 2.7.7.75). Catalysed by molybdopterin adenylyltransferase: mog (RGQ30_16530).
(5) Adenylated molybdopterin <=> Molybdoenzyme molybdenum cofactor. Adenylated molybdopterin + Molybdate <=> Molybdoenzyme molybdenum cofactor + AMP + H2O (R09735, EC 2.10.1.1). Catalysed by molybdopterin molybdotransferase: RGQ30_13320, RGQ30_15020.

Adenine ribonucleotide biosynthesis, IMP => ADP,ATP (module M00049, complete in this genome):
(1) IMP <=> N6-(1,2-Dicarboxyethyl)-AMP. GTP + IMP + L-Aspartate <=> GDP + Orthophosphate + N6-(1,2-Dicarboxyethyl)-AMP (R01135, EC 6.3.4.4). Catalysed by adenylosuccinate synthase: RGQ30_19640.
(2) N6-(1,2-Dicarboxyethyl)-AMP <=> AMP. N6-(1,2-Dicarboxyethyl)-AMP <=> Fumarate + AMP (R01083, EC 4.3.2.2). Catalysed by adenylosuccinate lyase: purB.
(3) AMP <=> ADP. ATP + AMP <=> 2 ADP (R00127, EC 2.7.4.3). Catalysed by adenylate kinase: adk (RGQ30_08820).
(4) ADP <=> ATP. ATP + NDP <=> ADP + Nucleoside triphosphate (R00331, EC 2.7.4.6). Catalysed by nucleoside-diphosphate kinase: ndk.

CMP-KDO biosynthesis, ribulose-5P => CMP-KDO (module M00063, complete in this genome):
(1) D-Ribulose 5-phosphate <=> D-Arabinose 5-phosphate. D-Arabinose 5-phosphate <=> D-Ribulose 5-phosphate (R01530, EC 5.3.1.13). Catalysed by arabinose-5-phosphate isomerase: RGQ30_03350.
(2) D-Arabinose 5-phosphate <=> 3-Deoxy-D-manno-octulosonate 8-phosphate. 3-Deoxy-D-manno-octulosonate 8-phosphate + Orthophosphate <=> Phosphoenolpyruvate + D-Arabinose 5-phosphate + H2O (R03254, EC 2.5.1.55). Catalysed by 2-dehydro-3-deoxyphosphooctonate aldolase (KDO 8-P synthase): kdsA (RGQ30_12590).
(3) 3-Deoxy-D-manno-octulosonate 8-phosphate <=> 3-Deoxy-D-manno-octulosonate. 3-Deoxy-D-manno-octulosonate 8-phosphate + H2O <=> 3-Deoxy-D-manno-octulosonate + Orthophosphate (R03350, EC 3.1.3.45). Catalysed by 3-deoxy-D-manno-octulosonate 8-phosphate phosphatase (KDO 8-P phosphatase): RGQ30_03340.
(4) 3-Deoxy-D-manno-octulosonate <=> CMP-3-deoxy-D-manno-octulosonate. CTP + 3-Deoxy-D-manno-octulosonate <=> Diphosphate + CMP-3-deoxy-D-manno-octulosonate (R03351, EC 2.7.7.38). Catalysed by 3-deoxy-manno-octulosonate cytidylyltransferase (CMP-KDO synthetase): kdsB (RGQ30_08830).

Assimilatory sulfate reduction, sulfate => H2S (module M00176, complete in this genome):
(1) Sulfate <=> Adenylyl sulfate. ATP + Sulfate <=> Diphosphate + Adenylyl sulfate (R00529, EC 2.7.7.4). Catalysed by bifunctional enzyme CysN/CysC: cysN (RGQ30_02620); sulfate adenylyltransferase subunit 1: RGQ30_06290; sulfate adenylyltransferase subunit 2: RGQ30_02610, cysD (RGQ30_06300).
(2) Adenylyl sulfate <=> 3'-Phosphoadenylyl sulfate. ATP + Adenylyl sulfate <=> ADP + 3'-Phosphoadenylyl sulfate (R00509, EC 2.7.1.25). Catalysed by bifunctional enzyme CysN/CysC: cysN.
(3) 3'-Phosphoadenylyl sulfate <=> Sulfite. Thioredoxin + 3'-Phosphoadenylyl sulfate <=> Thioredoxin disulfide + Sulfite + Adenosine 3',5'-bisphosphate (R02021, EC 1.8.4.8). Catalysed by phosphoadenosine phosphosulfate reductase: RGQ30_06310.
(4) Sulfite <=> Hydrogen sulfide. Hydrogen sulfide + 3 NADP+ + 3 H2O <=> Sulfite + 3 NADPH + 3 H+ (R00858, EC 1.8.1.2). Catalysed by sulfite reductase (NADPH) flavoprotein alpha-component: RGQ30_23440; sulfite reductase (NADPH) hemoprotein beta-component: RGQ30_06330.

Leucine biosynthesis, 2-oxoisovalerate => 2-oxoisocaproate (module M00432, complete in this genome):
(1) 3-Methyl-2-oxobutanoic acid + Acetyl-CoA <=> alpha-Isopropylmalate. alpha-Isopropylmalate + CoA <=> Acetyl-CoA + 3-Methyl-2-oxobutanoic acid + H2O (R01213, EC 2.3.3.13). Catalysed by 2-isopropylmalate synthase: leuA (RGQ30_03160), RGQ30_12330.
(2) alpha-Isopropylmalate => (2R,3S)-3-Isopropylmalate. alpha-Isopropylmalate <=> 2-Isopropylmaleate + H2O (R03968, EC 4.2.1.33). Catalysed by 3-isopropylmalate/(R)-2-methylmalate dehydratase large subunit: leuC (RGQ30_14500); 3-isopropylmalate/(R)-2-methylmalate dehydratase small subunit: leuD (RGQ30_14520). Then: (2R,3S)-3-Isopropylmalate <=> 2-Isopropylmaleate + H2O (R04001, EC 4.2.1.33). Catalysed by 3-isopropylmalate/(R)-2-methylmalate dehydratase large subunit: leuC; 3-isopropylmalate/(R)-2-methylmalate dehydratase small subunit: leuD.
(3) (2R,3S)-3-Isopropylmalate <=> 4-Methyl-2-oxopentanoate. (2R,3S)-3-Isopropylmalate + NAD+ <=> (2S)-2-Isopropyl-3-oxosuccinate + NADH + H+ (R04426, EC 1.1.1.85). Catalysed by 3-isopropylmalate dehydrogenase: leuB (RGQ30_14530). Then: 4-Methyl-2-oxopentanoate + CO2 <=> (2S)-2-Isopropyl-3-oxosuccinate (R01652). Non-enzymatic.

Fatty acid biosynthesis, initiation (module M00082, complete in this genome):
(1) Acetyl-CoA <=> Malonyl-CoA. ATP + Acetyl-CoA + HCO3- <=> ADP + Orthophosphate + Malonyl-CoA (R00742, EC 6.4.1.2). Catalysed by acetyl-CoA carboxylase, biotin carboxylase subunit: accC (RGQ30_05430); acetyl-CoA carboxylase carboxyl transferase subunit alpha: RGQ30_12880; acetyl-CoA carboxylase carboxyl transferase subunit beta: accD (RGQ30_14600); acetyl-CoA carboxylase biotin carboxyl carrier protein: accB (RGQ30_05440).
(2) Malonyl-CoA <=> Malonyl-[acyl-carrier protein]. Malonyl-CoA + Acyl-carrier protein <=> CoA + Malonyl-[acyl-carrier protein] (R01626, EC 2.3.1.39). Catalysed by [acyl-carrier-protein] S-malonyltransferase: fabD (RGQ30_15310).
(3) From the substrate of step 1: Acetyl-CoA <=> Acetyl-[acyl-carrier protein]. Reaction R01624. No gene is listed for this step.
(4) Acetyl-[acyl-carrier protein] + Malonyl-[acyl-carrier protein] <=> Acetoacetyl-[acp]. Reaction R04355 (fabF), as in step 1 of module M00083.
Alternative to steps 3-4: Acetyl-CoA + Malonyl-[acyl-carrier protein] <=> Acetoacetyl-[acp]. Acetyl-CoA + Malonyl-[acyl-carrier protein] <=> Acetoacetyl-[acp] + CoA + CO2 (R10707, EC 2.3.1.180). Catalysed by 3-oxoacyl-[acyl-carrier-protein] synthase III: RGQ30_15300.

dTDP-L-Rha biosynthesis, Glc-1P => dTDP-L-Rha (module M00793, complete in this genome):
(1) D-Glucose 1-phosphate <=> dTDP-glucose. dTTP + D-Glucose 1-phosphate <=> Diphosphate + dTDP-glucose (R02328, EC 2.7.7.24). Catalysed by glucose-1-phosphate thymidylyltransferase: rfbA (RGQ30_02950).
(2) dTDP-glucose <=> dTDP-4-oxo-6-deoxy-D-glucose. dTDP-glucose <=> dTDP-4-oxo-6-deoxy-D-glucose + H2O (R06513, EC 4.2.1.46). Catalysed by dTDP-glucose 4,6-dehydratase: rfbB (RGQ30_03000).
(3) dTDP-4-oxo-6-deoxy-D-glucose <=> dTDP-4-dehydro-beta-L-rhamnose (R06514, EC 5.1.3.13). Catalysed by dTDP-4-dehydrorhamnose 3,5-epimerase: rfbC (RGQ30_02960).
(4) dTDP-4-dehydro-beta-L-rhamnose <=> dTDP-L-rhamnose. dTDP-L-rhamnose + NADP+ <=> dTDP-4-dehydro-beta-L-rhamnose + NADPH + H+ (R02777, EC 1.1.1.133). Catalysed by dTDP-4-dehydrorhamnose reductase: rfbD (RGQ30_03020).

Lipoic acid biosynthesis, plants and bacteria, octanoyl-ACP => dihydrolipoyl-E2/H (module M00881, complete in this genome):
(1) Octanoyl-[acp] <=> [Lipoyl-carrier protein E2]-N6-octanoyl-L-lysine. Octanoyl-[acp] + Lipoyl-carrier protein E2 <=> [Lipoyl-carrier protein E2]-N6-octanoyl-L-lysine + Acyl-carrier protein (R12427, EC 2.3.1.181). Catalysed by lipoyl(octanoyl) transferase: lipB (RGQ30_29560).
(2) [Lipoyl-carrier protein E2]-N6-octanoyl-L-lysine <=> Enzyme N6-(dihydrolipoyl)lysine. [Lipoyl-carrier protein E2]-N6-octanoyl-L-lysine + [Fe-S] cluster scaffold protein carrying a [4Fe-4S]2+ cluster + 2 S-Adenosyl-L-methionine + 2 Reduced [2Fe-2S] ferredoxin + 8 H+ <=> Enzyme N6-(dihydrolipoyl)lysine + [Fe-S] cluster scaffold protein + 2 Hydrogen sulfide + 4 Fe2+ + 2 L-Methionine + 2 5'-Deoxyadenosine + 2 Oxidized [2Fe-2S] ferredoxin (R12423, EC 2.8.1.8). Catalysed by lipoyl synthase: lipA (RGQ30_29550).
(3) From the substrate of step 1: Octanoyl-[acp] <=> [Glycine cleavage system H]-N6-octanoyl-L-lysine. Octanoyl-[acp] + Glycine cleavage system H <=> [Glycine cleavage system H]-N6-octanoyl-L-lysine + Acyl-carrier protein (R12428, EC 2.3.1.181). Catalysed by lipoyl(octanoyl) transferase: lipB.
(4) [Glycine cleavage system H]-N6-octanoyl-L-lysine <=> Dihydrolipoylprotein. [Glycine cleavage system H]-N6-octanoyl-L-lysine + [Fe-S] cluster scaffold protein carrying a [4Fe-4S]2+ cluster + 2 S-Adenosyl-L-methionine + 2 Reduced [2Fe-2S] ferredoxin + 8 H+ <=> Dihydrolipoylprotein + [Fe-S] cluster scaffold protein + 2 Hydrogen sulfide + 4 Fe2+ + 2 L-Methionine + 2 5'-Deoxyadenosine + 2 Oxidized [2Fe-2S] ferredoxin (R12424, EC 2.8.1.8). Catalysed by lipoyl synthase: lipA.

UDP-MurNAc biosynthesis, anhMurNAc => UDP-MurNAc (module M00996, complete in this genome):
(1) 1,6-Anhydro-N-acetyl-beta-muramate <=> N-Acetylmuramic acid 6-phosphate. ATP + 1,6-Anhydro-N-acetyl-beta-muramate + H2O <=> ADP + N-Acetylmuramic acid 6-phosphate (R12755, EC 2.7.1.170). Catalysed by anhydro-N-acetylmuramic acid kinase: RGQ30_06930.
(2) N-Acetylmuramic acid 6-phosphate <=> N-Acetylmuramate. N-Acetylmuramic acid 6-phosphate + H2O <=> N-Acetylmuramate + Orthophosphate (R11785, EC 3.1.3.105). Catalysed by N-acetyl-D-muramate 6-phosphate phosphatase: gph (RGQ30_08270).
(3) N-Acetylmuramate <=> N-Acetylmuramic acid alpha-1-phosphate. N-Acetylmuramate + ATP <=> N-Acetylmuramic acid alpha-1-phosphate + ADP (R11024, EC 2.7.1.221). Catalysed by N-acetylmuramate 1-kinase: RGQ30_06500.
(4) N-Acetylmuramic acid alpha-1-phosphate <=> UDP-N-acetylmuramate. N-Acetylmuramic acid alpha-1-phosphate + UTP <=> UDP-N-acetylmuramate + Diphosphate (R11025, EC 2.7.7.99). Catalysed by N-acetyl-alpha-D-muramate 1-phosphate uridylyltransferase: RGQ30_06510.

Proline biosynthesis, glutamate => proline (module M00015, complete in this genome):
(1) L-Glutamate <=> L-Glutamyl 5-phosphate. ATP + L-Glutamate <=> ADP + L-Glutamyl 5-phosphate (R00239, EC 2.7.2.11). Catalysed by glutamate 5-kinase: proB (RGQ30_05000).
(2) L-Glutamyl 5-phosphate <=> L-Glutamate 5-semialdehyde. L-Glutamate 5-semialdehyde + Orthophosphate + NADP+ <=> L-Glutamyl 5-phosphate + NADPH + H+ (R03313, EC 1.2.1.41). Catalysed by glutamate-5-semialdehyde dehydrogenase: RGQ30_08600.
(3) L-Glutamate 5-semialdehyde <=> (S)-1-Pyrroline-5-carboxylate. L-Glutamate 5-semialdehyde <=> (S)-1-Pyrroline-5-carboxylate + H2O (R03314). Non-enzymatic.
(4) (S)-1-Pyrroline-5-carboxylate <=> L-Proline. L-Proline + NADP+ <=> (S)-1-Pyrroline-5-carboxylate + NADPH + H+ (R01251, EC 1.5.1.2). Catalysed by pyrroline-5-carboxylate reductase: proC (RGQ30_08540).

Assimilatory nitrate reduction, nitrate => ammonia (module M00531, complete in this genome):
(1) Nitrate <=> Nitrite. Nitrite + Acceptor + H2O <=> Nitrate + Reduced acceptor (R00798, EC 1.7.99.-). Catalysed by assimilatory nitrate reductase catalytic subunit: RGQ30_05810.
(2) Nitrite <=> Ammonia. Ammonia + 3 NAD+ + 2 H2O <=> Nitrite + 3 NADH + 3 H+ (R00787, EC 1.7.1.4). Catalysed by nitrite reductase [NAD(P)H] small subunit: nirD (RGQ30_05800); nitrite reductase [NAD(P)H] large subunit: nirB (RGQ30_05790). Alternatively: Ammonia + 3 NADP+ + 2 H2O <=> Nitrite + 3 NADPH + 3 H+ (R00789, EC 1.7.1.4). Catalysed by nitrite reductase [NAD(P)H] small subunit: nirD; nitrite reductase [NAD(P)H] large subunit: nirB.

Arginine biosynthesis, ornithine => arginine (module M00844, complete in this genome):
(1) Carbamoyl phosphate + L-Ornithine <=> L-Citrulline. Carbamoyl phosphate + L-Ornithine <=> Orthophosphate + L-Citrulline (R01398, EC 2.1.3.3). Catalysed by ornithine carbamoyltransferase: argF (RGQ30_07850).
(2) L-Citrulline + L-Aspartate <=> N-(L-Arginino)succinate. ATP + L-Citrulline + L-Aspartate <=> AMP + Diphosphate + N-(L-Arginino)succinate (R01954, EC 6.3.4.5). Catalysed by argininosuccinate synthase: RGQ30_07840.
(3) N-(L-Arginino)succinate <=> L-Arginine + Fumarate. N-(L-Arginino)succinate <=> Fumarate + L-Arginine (R01086, EC 4.3.2.1). Catalysed by argininosuccinate lyase: argH (RGQ30_16450).

GDP-Man biosynthesis, Fru-6P => GDP-Man (module M01000, complete in this genome):
(1) D-Fructose 6-phosphate <=> D-Mannose 6-phosphate. D-Mannose 6-phosphate <=> D-Fructose 6-phosphate (R00772, EC 5.3.1.8). Catalysed by mannose-1-phosphate guanylyltransferase / mannose-6-phosphate isomerase: RGQ30_02920.
(2) D-Mannose 6-phosphate <=> D-Mannose 1-phosphate (R01818, EC 5.4.2.8). Catalysed by phosphomannomutase / phosphoglucomutase: RGQ30_25880.
(3) D-Mannose 1-phosphate <=> GDP-mannose. GTP + D-Mannose 1-phosphate <=> Diphosphate + GDP-mannose (R00885, EC 2.7.7.13). Catalysed by mannose-1-phosphate guanylyltransferase / mannose-6-phosphate isomerase: RGQ30_02920.

Glutathione biosynthesis, glutamate => glutathione (module M00118, complete in this genome):
(1) L-Glutamate <=> gamma-L-Glutamyl-L-cysteine. ATP + L-Glutamate + L-Cysteine <=> ADP + Orthophosphate + gamma-L-Glutamyl-L-cysteine (R00894, EC 6.3.2.2). Catalysed by glutamate---cysteine ligase: gshA (RGQ30_29810).
(2) gamma-L-Glutamyl-L-cysteine <=> Glutathione. ATP + gamma-L-Glutamyl-L-cysteine + Glycine <=> ADP + Orthophosphate + Glutathione (R00497, EC 6.3.2.3). Catalysed by glutathione synthase: gshB (RGQ30_29800).

GDP-L-Fuc biosynthesis, GDP-Man => GDP-L-Fuc (module M01016, complete in this genome):
(1) GDP-mannose <=> GDP-4-dehydro-6-deoxy-D-mannose. GDP-mannose <=> GDP-4-dehydro-6-deoxy-D-mannose + H2O (R00888, EC 4.2.1.47). Catalysed by GDPmannose 4,6-dehydratase: gmd (RGQ30_02890).
(2) GDP-4-dehydro-6-deoxy-D-mannose <=> GDP-L-fucose. GDP-L-fucose + NADP+ <=> GDP-4-dehydro-6-deoxy-D-mannose + NADPH + H+ (R05692, EC 1.1.1.271). Catalysed by GDP-L-fucose synthase: RGQ30_02900.

UDP-GlcA/GalA biosynthesis, UDP-Glc => UDP-GlcA => UDP-GalA (module M00999, complete in this genome):
(1) UDP-glucose <=> UDP-glucuronate. UDP-glucose + H2O + 2 NAD+ <=> UDP-glucuronate + 2 NADH + 2 H+ (R00286, EC 1.1.1.22). Catalysed by UDPglucose 6-dehydrogenase: RGQ30_02640, RGQ30_09780.
(2) UDP-glucuronate <=> UDP-D-galacturonate (R01385, EC 5.1.3.6). Catalysed by UDP-glucuronate 4-epimerase: RGQ30_02650, RGQ30_04280.

KDO2-lipid A biosynthesis, Raetz pathway, LpxL-LpxM type (module M00060, partly present):
(1) UDP-N-acetyl-alpha-D-glucosamine <=> UDP-3-O-(3-hydroxytetradecanoyl)-N-acetylglucosamine. (3R)-3-Hydroxytetradecanoyl-[acyl-carrier protein] + UDP-N-acetyl-alpha-D-glucosamine <=> Acyl-carrier protein + UDP-3-O-(3-hydroxytetradecanoyl)-N-acetylglucosamine (R04567, EC 2.3.1.129). Catalysed by UDP-N-acetylglucosamine acyltransferase: lpxA (RGQ30_15970).
(2) UDP-3-O-(3-hydroxytetradecanoyl)-N-acetylglucosamine <=> UDP-3-O-(3-hydroxytetradecanoyl)-D-glucosamine. UDP-3-O-(3-hydroxytetradecanoyl)-N-acetylglucosamine + H2O <=> UDP-3-O-(3-hydroxytetradecanoyl)-D-glucosamine + Acetate (R04587, EC 3.5.1.108). Catalysed by UDP-3-O-[3-hydroxymyristoyl] N-acetylglucosamine deacetylase: lpxC (RGQ30_04840).
(3) UDP-3-O-(3-hydroxytetradecanoyl)-D-glucosamine <=> UDP-2,3-bis(3-hydroxytetradecanoyl)glucosamine. UDP-3-O-(3-hydroxytetradecanoyl)-D-glucosamine + (3R)-3-Hydroxytetradecanoyl-[acyl-carrier protein] <=> UDP-2,3-bis(3-hydroxytetradecanoyl)glucosamine + Acyl-carrier protein (R04550, EC 2.3.1.191). Catalysed by UDP-3-O-[3-hydroxymyristoyl] glucosamine N-acyltransferase: lpxD (RGQ30_15990).
(4) UDP-2,3-bis(3-hydroxytetradecanoyl)glucosamine <=> Lipid X. UDP-2,3-bis(3-hydroxytetradecanoyl)glucosamine + H2O <=> UMP + Lipid X (R04549, EC 3.6.1.54). Catalysed by UDP-2,3-diacylglucosamine hydrolase: RGQ30_12820.
(5) UDP-2,3-bis(3-hydroxytetradecanoyl)glucosamine + Lipid X <=> Lipid A disaccharide. UDP-2,3-bis(3-hydroxytetradecanoyl)glucosamine + Lipid X <=> UDP + Lipid A disaccharide (R04606, EC 2.4.1.182). Catalysed by lipid-A-disaccharide synthase: lpxB (RGQ30_15960).
(6) Lipid A disaccharide <=> 2,3,2'3'-Tetrakis(3-hydroxytetradecanoyl)-D-glucosaminyl-1,6-beta-D-glucosamine 1,4'-bisphosphate. ATP + Lipid A disaccharide <=> ADP + 2,3,2'3'-Tetrakis(3-hydroxytetradecanoyl)-D-glucosaminyl-1,6-beta-D-glucosamine 1,4'-bisphosphate (R04657, EC 2.7.1.130). Catalysed by tetraacyldisaccharide 4'-kinase: lpxK (RGQ30_08850).
(7) 2,3,2'3'-Tetrakis(3-hydroxytetradecanoyl)-D-glucosaminyl-1,6-beta-D-glucosamine 1,4'-bisphosphate <=> 3-Deoxy-D-manno-octulosonyl-lipid IV(A). 2,3,2'3'-Tetrakis(3-hydroxytetradecanoyl)-D-glucosaminyl-1,6-beta-D-glucosamine 1,4'-bisphosphate + CMP-3-deoxy-D-manno-octulosonate <=> 3-Deoxy-D-manno-octulosonyl-lipid IV(A) + CMP (R04658, EC 2.4.99.12). Catalysed by 3-deoxy-D-manno-octulosonic-acid transferase: waaA (RGQ30_27000).
(8) 3-Deoxy-D-manno-octulosonyl-lipid IV(A) <=> KDO2-lipid IVA. 3-Deoxy-D-manno-octulosonyl-lipid IV(A) + CMP-3-deoxy-D-manno-octulosonate <=> KDO2-lipid IVA + CMP (R05074, EC 2.4.99.13). Catalysed by 3-deoxy-D-manno-octulosonic-acid transferase: waaA.
(9) KDO2-lipid IVA <=> Lauroyl-KDO2-lipid IV(A). Dodecanoyl-[acyl-carrier protein] + KDO2-lipid IVA <=> Lauroyl-KDO2-lipid IV(A) + Acyl-carrier protein (R05146, EC 2.3.1.241). Catalysed by Kdo2-lipid IVA lauroyltransferase/acyltransferase: RGQ30_07940, RGQ30_07950.
(10) Lauroyl-KDO2-lipid IV(A) <=> KDO2-lipid A. Reaction R05075. No gene is listed for this step.

Pentose phosphate pathway (Pentose phosphate cycle) (module M00004, partly present):
(1) beta-D-Glucose 6-phosphate <=> D-Glucono-1,5-lactone 6-phosphate. beta-D-Glucose 6-phosphate + NADP+ <=> D-Glucono-1,5-lactone 6-phosphate + NADPH + H+ (R02736, EC 1.1.1.363, 1.1.1.49). Catalysed by glucose-6-phosphate 1-dehydrogenase: zwf (RGQ30_00660). Alternatively: beta-D-Glucose 6-phosphate + NAD+ <=> D-Glucono-1,5-lactone 6-phosphate + NADH + H+ (R10907, EC 1.1.1.363). Catalysed by glucose-6-phosphate 1-dehydrogenase: zwf.
(2) D-Glucono-1,5-lactone 6-phosphate <=> 6-Phospho-D-gluconate. Reaction R02035. No gene is listed for this step.
(3) 6-Phospho-D-gluconate <=> D-Ribulose 5-phosphate. Reaction R01528 or R10221. No gene is listed for this step.
(4) D-Ribulose 5-phosphate <=> D-Xylulose 5-phosphate. Reaction R01529 (rpe), as in step 4 of module M00007.
(5) From the product of step 3: D-Ribulose 5-phosphate <=> D-Ribose 5-phosphate. Reaction R01056 (rpiA), as in step 5 of module M00007.
(6) D-Ribose 5-phosphate + D-Xylulose 5-phosphate <=> Sedoheptulose 7-phosphate + D-Glyceraldehyde 3-phosphate. Reaction R01641 (RGQ30_02400, RGQ30_02410, tkt), as in step 3 of module M00007.
(7) Sedoheptulose 7-phosphate + D-Glyceraldehyde 3-phosphate <=> D-Erythrose 4-phosphate + D-Fructose 6-phosphate. Reaction R08575 (tal), as in step 2 of module M00007.
(8) D-Erythrose 4-phosphate + D-Xylulose 5-phosphate <=> D-Fructose 6-phosphate + D-Glyceraldehyde 3-phosphate. Reaction R01067 (RGQ30_02400, RGQ30_02410, tkt), as in step 1 of module M00007.
(9) D-Fructose 6-phosphate <=> alpha-D-Glucose 6-phosphate. alpha-D-Glucose 6-phosphate <=> D-Fructose 6-phosphate (R13199, EC 5.3.1.9). Catalysed by glucose-6-phosphate isomerase: pgi (RGQ30_23150).
(10) alpha-D-Glucose 6-phosphate <=> beta-D-Glucose 6-phosphate (R02739, EC 5.3.1.9). Catalysed by glucose-6-phosphate isomerase: pgi.

Lysine biosynthesis, succinyl-DAP pathway, aspartate => lysine (module M00016, partly present):
(1) L-Aspartate <=> 4-Phospho-L-aspartate. Reaction R00480 (RGQ30_14650), as in step 1 of module M00018.
(2) 4-Phospho-L-aspartate <=> L-Aspartate 4-semialdehyde. Reaction R02291 (asd_1), as in step 2 of module M00018.
(3) L-Aspartate 4-semialdehyde <=> (2S,4S)-4-Hydroxy-2,3,4,5-tetrahydrodipicolinate. L-Aspartate 4-semialdehyde + Pyruvate <=> (2S,4S)-4-Hydroxy-2,3,4,5-tetrahydrodipicolinate + H2O (R10147, EC 4.3.3.7). Catalysed by 4-hydroxy-tetrahydrodipicolinate synthase: dapA (RGQ30_12700).
(4) (2S,4S)-4-Hydroxy-2,3,4,5-tetrahydrodipicolinate <=> 2,3,4,5-Tetrahydrodipicolinate. 2,3,4,5-Tetrahydrodipicolinate + NAD+ + H2O <=> (2S,4S)-4-Hydroxy-2,3,4,5-tetrahydrodipicolinate + NADH + H+ (R04198, EC 1.17.1.8). Catalysed by 4-hydroxy-tetrahydrodipicolinate reductase: dapB (RGQ30_19230). Alternatively: 2,3,4,5-Tetrahydrodipicolinate + NADP+ + H2O <=> (2S,4S)-4-Hydroxy-2,3,4,5-tetrahydrodipicolinate + NADPH + H+ (R04199, EC 1.17.1.8). Catalysed by 4-hydroxy-tetrahydrodipicolinate reductase: dapB.
(5) 2,3,4,5-Tetrahydrodipicolinate <=> N-Succinyl-2-L-amino-6-oxoheptanedioate. Succinyl-CoA + 2,3,4,5-Tetrahydrodipicolinate + H2O <=> CoA + N-Succinyl-2-L-amino-6-oxoheptanedioate (R04365, EC 2.3.1.117). Catalysed by 2,3,4,5-tetrahydropyridine-2,6-dicarboxylate N-succinyltransferase: dapD (RGQ30_16200).
(6) N-Succinyl-2-L-amino-6-oxoheptanedioate <=> N-Succinyl-LL-2,6-diaminoheptanedioate. N-Succinyl-LL-2,6-diaminoheptanedioate + 2-Oxoglutarate <=> N-Succinyl-2-L-amino-6-oxoheptanedioate + L-Glutamate (R04475, EC 2.6.1.17). Catalysed by acetylornithine/N-succinyldiaminopimelate aminotransferase: RGQ30_07860; N-succinyldiaminopimelate aminotransferase: dapC (RGQ30_16190).
(7) N-Succinyl-LL-2,6-diaminoheptanedioate <=> LL-2,6-Diaminoheptanedioate. Reaction R02734. No gene is listed for this step.
(8) LL-2,6-Diaminoheptanedioate <=> meso-2,6-Diaminoheptanedioate (R02735, EC 5.1.1.7). Catalysed by diaminopimelate epimerase: dapF (RGQ30_07960).
(9) meso-2,6-Diaminoheptanedioate <=> L-Lysine. meso-2,6-Diaminoheptanedioate <=> L-Lysine + CO2 (R00451, EC 4.1.1.20). Catalysed by diaminopimelate decarboxylase: lysA (RGQ30_27940).

Methionine biosynthesis, aspartate => homoserine => methionine (module M00017, partly present):
(1) L-Aspartate <=> 4-Phospho-L-aspartate. Reaction R00480 (RGQ30_14650), as in step 1 of module M00018.
(2) 4-Phospho-L-aspartate <=> L-Aspartate 4-semialdehyde. Reaction R02291 (asd_1), as in step 2 of module M00018.
(3) L-Aspartate 4-semialdehyde <=> L-Homoserine. Reaction R01773 (RGQ30_13270, RGQ30_26340), as in step 3 of module M00018. Alternatively: Reaction R01775 (RGQ30_13270, RGQ30_26340), as in step 3 of module M00018.
(4) L-Homoserine <=> O-Succinyl-L-homoserine. Succinyl-CoA + L-Homoserine <=> CoA + O-Succinyl-L-homoserine (R01777, EC 2.3.1.46). Catalysed by homoserine O-acetyltransferase/O-succinyltransferase: RGQ30_29760.
(5) O-Succinyl-L-homoserine <=> L-Cystathionine. Reaction R03260. No gene is listed for this step.
(6) From the product of step 3: L-Homoserine <=> O-Phospho-L-homoserine. Reaction R01771 (RGQ30_08680), as in step 4 of module M00018.
(7) O-Phospho-L-homoserine <=> L-Cystathionine. Reaction R13363. No gene is listed for this step.
(8) L-Cystathionine <=> L-Homocysteine. L-Cystathionine + H2O <=> L-Homocysteine + Ammonia + Pyruvate (R01286, EC 4.4.1.13). Catalysed by cysteine-S-conjugate beta-lyase: RGQ30_16810.
(9) L-Homocysteine <=> L-Methionine. 5-Methyltetrahydrofolate + L-Homocysteine <=> Tetrahydrofolate + L-Methionine (R00946, EC 2.1.1.13). Catalysed by 5-methyltetrahydrofolate--homocysteine methyltransferase: metH (RGQ30_30640). Alternatively: 5-Methyltetrahydropteroyltri-L-glutamate + L-Homocysteine <=> Tetrahydropteroyltri-L-glutamate + L-Methionine (R04405, EC 2.1.1.14). Catalysed by 5-methyltetrahydropteroyltriglutamate--homocysteine methyltransferase: metE (RGQ30_17210).

Reductive citrate cycle (Arnon-Buchanan cycle) (module M00173, partly present):
(1) Acetyl-CoA <=> Pyruvate. Reaction R01196 or R10866. No gene is listed for this step.
(2) Pyruvate <=> Phosphoenolpyruvate. ATP + Pyruvate + H2O <=> AMP + Phosphoenolpyruvate + Orthophosphate (R00199, EC 2.7.9.2). Catalysed by pyruvate, water dikinase: ppsA (RGQ30_15910).
(3) Phosphoenolpyruvate <=> Oxaloacetate. Orthophosphate + Oxaloacetate <=> H2O + Phosphoenolpyruvate + CO2 (R00345, EC 4.1.1.31). Catalysed by phosphoenolpyruvate carboxylase: ppc_1 (RGQ30_00670), ppc_2 (RGQ30_18890).
(4) Oxaloacetate <=> (S)-Malate. Reaction R00342 (RGQ30_18760), as in step 10 of module M00009.
(5) (S)-Malate <=> Fumarate. Reaction R01082 (RGQ30_22970), as in step 9 of module M00009.
(6) Fumarate <=> Succinate. Reaction R02164 (sdhA, RGQ30_18710, sdhC, sdhD), as in step 8 of module M00009.
(7) Succinate <=> Succinyl-CoA. Reaction R00405 (sucD, sucC), as in step 7 of module M00009.
(8) Succinyl-CoA <=> 2-Oxoglutarate. Reaction R01197. No gene is listed for this step.
(9) 2-Oxoglutarate <=> Isocitrate. Reaction R00267 (icd), as in step 3 of module M00009.
(10) Isocitrate <=> cis-Aconitate. Reaction R01900 (acnA, acnB), as in step 2 of module M00009.
(11) cis-Aconitate <=> Citrate. Reaction R01325 (acnA, acnB), as in step 2 of module M00009.
(12) Citrate <=> (3S)-Citryl-CoA. Reaction R01322. No gene is listed for this step.
(13) (3S)-Citryl-CoA <=> Oxaloacetate + Acetyl-CoA. Reaction R00354. No gene is listed for this step.

Riboflavin biosynthesis, plants and bacteria, GTP => riboflavin/FMN/FAD (module M00125, partly present):
(1) GTP <=> 2,5-Diamino-6-(5-phospho-D-ribosylamino)pyrimidin-4(3H)-one. GTP + 4 H2O <=> Formate + 2,5-Diamino-6-(5-phospho-D-ribosylamino)pyrimidin-4(3H)-one + 2 Orthophosphate (R00425, EC 3.5.4.25). Catalysed by 3,4-dihydroxy 2-butanone 4-phosphate synthase / GTP cyclohydrolase II: ribBA (RGQ30_07650).
(2) 2,5-Diamino-6-(5-phospho-D-ribosylamino)pyrimidin-4(3H)-one <=> 5-Amino-6-(5'-phosphoribosylamino)uracil. 2,5-Diamino-6-(5-phospho-D-ribosylamino)pyrimidin-4(3H)-one + H2O <=> 5-Amino-6-(5'-phosphoribosylamino)uracil + Ammonia (R03459, EC 3.5.4.26). Catalysed by diaminohydroxyphosphoribosylaminopyrimidine deaminase / 5-amino-6-(5-phosphoribosylamino)uracil reductase: ribD (RGQ30_06870).
(3) 5-Amino-6-(5'-phosphoribosylamino)uracil <=> 5-Amino-6-(5'-phospho-D-ribitylamino)uracil. 5-Amino-6-(5'-phospho-D-ribitylamino)uracil + NADP+ <=> 5-Amino-6-(5'-phosphoribosylamino)uracil + NADPH + H+ (R03458, EC 1.1.1.193). Catalysed by diaminohydroxyphosphoribosylaminopyrimidine deaminase / 5-amino-6-(5-phosphoribosylamino)uracil reductase: ribD.
(4) 5-Amino-6-(5'-phospho-D-ribitylamino)uracil <=> 5-Amino-6-(1-D-ribitylamino)uracil. Reaction R07280. No gene is listed for this step.
(5) New starting compound: D-Ribulose 5-phosphate <=> L-3,4-Dihydroxybutan-2-one 4-phosphate. D-Ribulose 5-phosphate <=> L-3,4-Dihydroxybutan-2-one 4-phosphate + Formate (R07281, EC 4.1.99.12). Catalysed by 3,4-dihydroxy 2-butanone 4-phosphate synthase / GTP cyclohydrolase II: ribBA.
(6) 5-Amino-6-(1-D-ribitylamino)uracil + L-3,4-Dihydroxybutan-2-one 4-phosphate <=> 6,7-Dimethyl-8-(D-ribityl)lumazine. 5-Amino-6-(1-D-ribitylamino)uracil + L-3,4-Dihydroxybutan-2-one 4-phosphate <=> 6,7-Dimethyl-8-(D-ribityl)lumazine + 2 H2O + Orthophosphate (R04457, EC 2.5.1.78). Catalysed by 6,7-dimethyl-8-ribityllumazine synthase: ribH (RGQ30_07660).
(7) 6,7-Dimethyl-8-(D-ribityl)lumazine <=> Riboflavin. 2 6,7-Dimethyl-8-(D-ribityl)lumazine <=> Riboflavin + 5-Amino-6-(1-D-ribitylamino)uracil (R00066, EC 2.5.1.9). Catalysed by riboflavin synthase: RGQ30_06860.
(8) Riboflavin <=> FMN. ATP + Riboflavin <=> ADP + FMN (R00549, EC 2.7.1.26). Catalysed by riboflavin kinase / FMN adenylyltransferase: RGQ30_09000.
(9) FMN <=> FAD. ATP + FMN <=> Diphosphate + FAD (R00161, EC 2.7.7.2). Catalysed by riboflavin kinase / FMN adenylyltransferase: RGQ30_09000.

C5 isoprenoid biosynthesis, non-mevalonate pathway (module M00096, partly present):
(1) D-Glyceraldehyde 3-phosphate + Pyruvate <=> 1-Deoxy-D-xylulose 5-phosphate. Pyruvate + D-Glyceraldehyde 3-phosphate <=> 1-Deoxy-D-xylulose 5-phosphate + CO2 (R05636, EC 2.2.1.7). Catalysed by 1-deoxy-D-xylulose-5-phosphate synthase: dxs (RGQ30_08770).
(2) 1-Deoxy-D-xylulose 5-phosphate <=> 2-C-Methyl-D-erythritol 4-phosphate. 2-C-Methyl-D-erythritol 4-phosphate + NADP+ <=> 1-Deoxy-D-xylulose 5-phosphate + NADPH + H+ (R05688, EC 1.1.1.267). Catalysed by 1-deoxy-D-xylulose-5-phosphate reductoisomerase: RGQ30_16030.
(3) 2-C-Methyl-D-erythritol 4-phosphate <=> 4-(Cytidine 5'-diphospho)-2-C-methyl-D-erythritol. 2-C-Methyl-D-erythritol 4-phosphate + CTP <=> 4-(Cytidine 5'-diphospho)-2-C-methyl-D-erythritol + Diphosphate (R05633, EC 2.7.7.60). Catalysed by 2-C-methyl-D-erythritol 4-phosphate cytidylyltransferase: ispD (RGQ30_18450).
(4) 4-(Cytidine 5'-diphospho)-2-C-methyl-D-erythritol <=> 2-Phospho-4-(cytidine 5'-diphospho)-2-C-methyl-D-erythritol. 4-(Cytidine 5'-diphospho)-2-C-methyl-D-erythritol + ATP <=> 2-Phospho-4-(cytidine 5'-diphospho)-2-C-methyl-D-erythritol + ADP (R05634, EC 2.7.1.148). Catalysed by 4-diphosphocytidyl-2-C-methyl-D-erythritol kinase: ispE (RGQ30_03210).
(5) 2-Phospho-4-(cytidine 5'-diphospho)-2-C-methyl-D-erythritol <=> 2-C-Methyl-D-erythritol 2,4-cyclodiphosphate. 2-Phospho-4-(cytidine 5'-diphospho)-2-C-methyl-D-erythritol <=> 2-C-Methyl-D-erythritol 2,4-cyclodiphosphate + CMP (R05637, EC 4.6.1.12). Catalysed by 2-C-methyl-D-erythritol 2,4-cyclodiphosphate synthase: ispF (RGQ30_18440).
(6) 2-C-Methyl-D-erythritol 2,4-cyclodiphosphate <=> 1-Hydroxy-2-methyl-2-butenyl 4-diphosphate. 2-C-Methyl-D-erythritol 2,4-cyclodiphosphate + 2 Reduced ferredoxin <=> 1-Hydroxy-2-methyl-2-butenyl 4-diphosphate + H2O + 2 Oxidized ferredoxin (R08689, EC 1.17.7.1). Catalysed by (E)-4-hydroxy-3-methylbut-2-enyl-diphosphate synthase: ispG (RGQ30_14390). Alternatively: 1-Hydroxy-2-methyl-2-butenyl 4-diphosphate + H2O + Oxidized flavodoxin <=> 2-C-Methyl-D-erythritol 2,4-cyclodiphosphate + Reduced flavodoxin (R10859, EC 1.17.7.3). Catalysed by (E)-4-hydroxy-3-methylbut-2-enyl-diphosphate synthase: ispG.
(7) 1-Hydroxy-2-methyl-2-butenyl 4-diphosphate <=> Isopentenyl diphosphate. 1-Hydroxy-2-methyl-2-butenyl 4-diphosphate + 2 Reduced ferredoxin + 2 H+ <=> Isopentenyl diphosphate + 2 Oxidized ferredoxin + H2O (R05884, EC 1.17.7.4). Catalysed by 4-hydroxy-3-methylbut-2-en-1-yl diphosphate reductase: ispH (RGQ30_09080).
(8) Isopentenyl diphosphate <=> Dimethylallyl diphosphate. Reaction R01123. No gene is listed for this step.

Formaldehyde assimilation, serine pathway (module M00346, partly present):
(1) Glycine <=> L-Serine. 5,10-Methylenetetrahydrofolate + Glycine + H2O <=> Tetrahydrofolate + L-Serine (R00945, EC 2.1.2.1). Catalysed by glycine hydroxymethyltransferase: RGQ30_06890.
(2) L-Serine <=> Hydroxypyruvate. Reaction R00588. No gene is listed for this step.
(3) Hydroxypyruvate <=> D-Glycerate. D-Glycerate + NAD+ <=> Hydroxypyruvate + NADH + H+ (R01388, EC 1.1.1.29). Catalysed by glycerate dehydrogenase: RGQ30_26670.
(4) D-Glycerate <=> 2-Phospho-D-glycerate. D-Glycerate + ATP <=> 2-Phospho-D-glycerate + ADP (R08572, EC 2.7.1.165). Catalysed by glycerate 2-kinase: RGQ30_04650.
(5) 2-Phospho-D-glycerate <=> Phosphoenolpyruvate. Reaction R00658 (eno), as in step 2 of module M00003.
(6) Phosphoenolpyruvate <=> Oxaloacetate. Reaction R00345 (ppc_1, ppc_2), as in step 3 of module M00173.
(7) Oxaloacetate <=> (S)-Malate. Reaction R00342 (RGQ30_18760), as in step 10 of module M00009.
(8) (S)-Malate <=> L-Malyl-CoA. Reaction R01256. No gene is listed for this step.
